One subsystem of YL45 (AGStecher/OMM12-Resource), a genome-scale metabolic model of Turicimonas muris: 3 reactions and 1 gene.

- H+ + NADPH + trdox => NADP + trdrd in the cytosol. NADPH:oxidized-thioredoxin oxidoreductase (EC 1.8.1.9, 1.6.4.5), encoded by QQQ96297_1. KEGG R02016; MetaNetX MNXR104766.
- NADPH + S-Glutathionyl-L-cysteine => NADP + L-Cysteine + GSH in the cytosol. L-cysteine,glutathione:NADP+ oxidoreductase (disulfide-forming) (EC 1.8.1.9, 1.6.4.5), encoded by QQQ96297_1. KEGG R00900; MetaNetX MNXR106738.
- 2 H+ + 2 NADPH + Methylselenic acid => 2 H2O + 2 NADP + Methaneselenol in the cytosol. methaneselenol:NADP+ oxidoreductase (EC 1.8.1.9, 1.6.4.5), encoded by QQQ96297_1.

Subsystem: thioredoxin pathway